One subsystem of AGORA2 Salmonella enterica subsp enterica serovar Enteritidis str CVM 56 3991, a genome-scale metabolic model of Salmonella enterica subsp enterica serovar Enteritidis str CVM 56 3991, version 2.01: 176 reactions and 25 genes (part 1 of 2).

reaction | equation | compartment | EC | gene rule | PMID
14-methyl-hexa-decanoyl-ACP[acyl-carrier-protein] transferase | 14-methyl-hexa-decanoyl-ACP + Coenzyme A <=> acyl carrier protein + fa12coa,Anteiso-C17:0 CoA Anteisoheptadecanoyl-CoA | cytosol | 2.3.1.180 | SEEE3991_RS40230 | -
2-methylbutanoyl-CoA[acyl-carrier-protein] transferase | 2-methylbutanoyl-CoA(4-) + acyl carrier protein <=> 2-methylbutanoyl-ACP,2-methylbutyryl-ACP + Coenzyme A | cytosol | 2.3.1.180 | SEEE3991_RS40230 | -
12-methyl-tetra-decanoyl-ACP[acyl-carrier-protein] transferase | 12-methyl-tetra-decanoyl-ACP + Coenzyme A <=> acyl carrier protein + fa4coa,Anteiso-C15:0 CoA Anteisopentadecanoyl-CoA | cytosol | 2.3.1.180 | SEEE3991_RS40230 | -
2-methylpropionyl-CoA[acyl-carrier-protein] transferase | acyl carrier protein + isobutyryl-CoA(4-) <=> 2-methylpropionyl-ACP,isobutyryl-ACP + Coenzyme A | cytosol | 2.3.1.180 | SEEE3991_RS40230 | -
14-methyl-pentadecanoyl-ACP[acyl-carrier-protein] transferase | 14-methyl-pentadecanoyl-ACP + Coenzyme A <=> acyl carrier protein + fa6coa,Iso-C16:0 CoA Isohexadecanoyl-CoA | cytosol | 2.3.1.180 | SEEE3991_RS40230 | -
15-methyl-hexa-decanoyl-ACP[acyl-carrier-protein] transferase | 15-methyl-hexa-decanoyl-ACP + Coenzyme A <=> acyl carrier protein + fa11coa, Iso-C17:0 CoA Isoheptadecanoyl-CoA | cytosol | 2.3.1.180 | SEEE3991_RS40230 | -
13-methyl-tetra-decanoyl-ACP[acyl-carrier-protein] transferase | 13-methyl-tetra-decanoyl-ACP + Coenzyme A <=> acyl carrier protein + fa3coa,Iso-C15:0 CoA Isopentadecanoyl-CoA | cytosol | 2.3.1.180 | SEEE3991_RS40230 | -
12-methyl-tridecanoyl-ACP[acyl-carrier-protein] transferase | 12-methyl-tridecanoyl-ACP + Coenzyme A <=> acyl carrier protein + fa1coa,Iso-C14:0 CoA Isotetradecanoyl-CoA | cytosol | 2.3.1.180 | SEEE3991_RS40230 | -
3-methylbutanoyl-CoA[acyl-carrier-protein] transferase | acyl carrier protein + Isovaleryl-CoA <=> 3-methylbutanoyl-ACP,isovaleryl-ACP + Coenzyme A | cytosol | 2.3.1.180 | SEEE3991_RS40230 | -
hexadecanoyl-ACP[acyl-carrier-protein] transferase | Coenzyme A + Palmitoyl-ACP (n-C16:0ACP) <=> acyl carrier protein + Palmitoyl-CoA (n-C16:0CoA) | cytosol | 2.3.1.180 | SEEE3991_RS40230 | -
stearyl-ACP[acyl-carrier-protein] transferase | Coenzyme A + Octadecanoyl-ACP (n-C18:0ACP) <=> acyl carrier protein + Stearoyl-CoA (n-C18:0CoA) | cytosol | 2.3.1.180 | SEEE3991_RS40230 | -
tetradecanoyl-ACP[acyl-carrier-protein] transferase | Coenzyme A + Myristoyl-ACP (n-C14:0ACP) <=> acyl carrier protein + Tetradecanoyl-CoA (n-C14:0CoA) | cytosol | 2.3.1.180 | SEEE3991_RS40230 | -
isotetradecanoyl-glycerol-3-phosphate O-acyltransferase | Glycerol 3-phosphate + proton + fa1coa,Iso-C14:0 CoA Isotetradecanoyl-CoA => 1-isotetradecanoyl-sn-glycerol 3-phosphate (12-methyl-tridecanoyl, iso-C14) + Coenzyme A | cytosol | 2.3.1.15 | SEEE3991_RS27275 or (SEEE3991_RS24315 and SEEE3991_RS40240) | -
isopentadecanoyl-glycerol-3-phosphate O-acyltransferase | Glycerol 3-phosphate + proton + fa3coa,Iso-C15:0 CoA Isopentadecanoyl-CoA => 1-isopentadecanoyl-sn-glycerol 3-phosphate (13-methyl-tetradecanoyl, iso-C15) + Coenzyme A | cytosol | 2.3.1.15 | SEEE3991_RS27275 or (SEEE3991_RS40240 and SEEE3991_RS24315) | -
isoheptadecanoyl-1-acylglycerol-3-phosphate O-acyltransferase | 1-isoheptadecanoyl-sn-glycerol 3-phosphate (15-methyl-hexadecanoyl, iso-C17) + fa11coa, Iso-C17:0 CoA Isoheptadecanoyl-CoA => Coenzyme A + 1,2-diisoheptadecanoyl-sn-glycerol 3-phosphate (15-methyl-hexadecanoyl, iso-C17) | cytosol | 2.3.1.51 | - | -
isoheptadecanoyl-phosphatidate cytidylyltransferase | CTP + proton + 1,2-diisoheptadecanoyl-sn-glycerol 3-phosphate (15-methyl-hexadecanoyl, iso-C17) => CDP-1,2-diisoheptadecanoylglycerol (15-methyl-hexadecanoyl, iso-C17) + Diphosphate | cytosol | 2.7.7.41 | SEEE3991_RS28910 | -
isoheptadecanoyl-CDPdiacylglycerolsn-glycerol-3-phosphate 3-phosphatidyltransferase | CDP-1,2-diisoheptadecanoylglycerol (15-methyl-hexadecanoyl, iso-C17) + Glycerol 3-phosphate => CMP + proton + Phosphatidylglycerophosphate (15-methyl-hexadecanoyl, iso-C17) | cytosol | 2.7.8.5 | SEEE3991_RS35095 | -
isoheptadecanoyl-Phosphatidylglycerophosphate phosphohydrolase | Water + Phosphatidylglycerophosphate (15-methyl-hexadecanoyl, iso-C17) => Phosphatidylglycerol (15-methyl-hexadecanoyl, iso-C17) + hydrogenphosphate | cytosol | 3.1.3.27 | SEEE3991_RS33925 or SEEE3991_RS44025 | -
isoheptadecanoyl-cardiolipin synthase | 2 Phosphatidylglycerol (15-methyl-hexadecanoyl, iso-C17) <=> cardiolipin (15-methyl-hexadecanoyl, iso-C17) + Glycerol | cytosol | 2.7.8.- | SEEE3991_RS43880 or SEEE3991_RS43570 | -
myristoyl-cardiolipin synthase | 2 Phosphatidylglycerol (ditetradecanoyl, n-C14:0) <=> cardiolipin (tetratetradecanoyl, n-C14:0) + Glycerol | cytosol | 2.7.8.- | SEEE3991_RS43880 or SEEE3991_RS43570 | -
palmitoyl-cardiolipin synthase | 2 Phosphatidylglycerol (dihexadecanoyl, n-C16:0) <=> cardiolipin (tetrahexadecanoyl, n-C16:0) + Glycerol | cytosol | 2.7.8.- | SEEE3991_RS43880 or SEEE3991_RS43570 | -
stearoyl-cardiolipin synthase | 2 Phosphatidylglycerol (dioctadecanoyl, n-C18:0) <=> cardiolipin (tetraoctadecanoyl, n-C18:0) + Glycerol | cytosol | 2.7.8.- | SEEE3991_RS43880 or SEEE3991_RS43570 | -
anteisopentadecanoyl-cardiolipin synthase | 2 Phosphatidylglycerol (12-methyl-tetradecanoyl, anteiso-C15) <=> cardiolipin (12-methyl-tetradecanoyl, anteiso-C15) + Glycerol | cytosol | 2.7.8.- | SEEE3991_RS43570 or SEEE3991_RS43880 | -
anteisoheptadecanoyl-cardiolipin synthase | 2 Phosphatidylglycerol (14-methyl-hexadecanoyl, anteiso-C17) <=> cardiolipin (14-methyl-hexadecanoyl, anteiso-C17) + Glycerol | cytosol | 2.7.8.- | SEEE3991_RS43880 or SEEE3991_RS43570 | -
isotetradecanoyl-cardiolipin synthase | 2 Phosphatidylglycerol (12-methyltridecanoyl, iso-C14) <=> cardiolipin (12-methyl-tridecanoyl, iso-C14) + Glycerol | cytosol | 2.7.8.- | SEEE3991_RS43570 or SEEE3991_RS43880 | -
isopentadecanoyl-cardiolipin synthase | 2 Phosphatidylglycerol (13-methyltetradecanoyl, iso-C15) <=> cardiolipin (13-methyl-tetradecanoyl, iso-C15) + Glycerol | cytosol | 2.7.8.- | SEEE3991_RS43880 or SEEE3991_RS43570 | -
isohexadecanoyl-cardiolipin synthase | 2 Phosphatidylglycerol (14-methylpentadecanoyl, iso-C16) <=> cardiolipin (14-methyl-pentadecanoyl, iso-C16) + Glycerol | cytosol | 2.7.8.- | SEEE3991_RS43570 or SEEE3991_RS43880 | -
Glycerol dehydrogenase | Glycerol + Nicotinamide adenine dinucleotide => glycerone + proton + Nicotinamide adenine dinucleotide - reduced | cytosol | 1.1.1.6 | SEEE3991_RS38295 or SEEE3991_RS32160 or SEEE3991_RS29740 | -
Glycerol Kinase | ATP + Glycerol => ADP + Glycerol 3-phosphate + proton | cytosol | 2.7.1.30 | SEEE3991_RS32285 | -
glycerol-3-phosphate acyltransferase (C12:0) | Dodecanoyl-ACP (n-C12:0ACP) + Glycerol 3-phosphate => 1-acyl-sn-glycerol 3-phosphate(2-) + acyl carrier protein | cytosol | 2.3.1.15 | SEEE3991_RS27275 or (SEEE3991_RS24315 and SEEE3991_RS40240) | -
Lysophospholipase L1 (2-acylglycerophosphotidate, n-C12:0) | 1-acyl-sn-glycerol 3-phosphate(2-) + Water => laurate + Glycerol 3-phosphate + proton | cytosol | 3.1.1.5 | SEEE3991_RS25430 | -
glycerol-3-phosphate acyltransferase (C14:0) | Glycerol 3-phosphate + Myristoyl-ACP (n-C14:0ACP) => 1-tetradecanoyl-sn-glycerol 3-phosphate + acyl carrier protein | cytosol | 2.3.1.15 | SEEE3991_RS27275 or (SEEE3991_RS24315 and SEEE3991_RS40240) | -
Lysophospholipase L1 (2-acylglycerophosphotidate, n-C14:0) | 1-tetradecanoyl-sn-glycerol 3-phosphate + Water => Glycerol 3-phosphate + proton + tetradecanoate (n-C14:0) | cytosol | 3.1.1.5 | SEEE3991_RS25430 | -
glycerol-3-phosphate acyltransferase (C14:1) | Glycerol 3-phosphate + cis-tetradec-7-enoyl-[acyl-carrier protein] (n-C14:1) => 1-tetradec-7-enoyl-sn-glycerol 3-phosphate + acyl carrier protein | cytosol | 2.3.1.15 | SEEE3991_RS27275 or (SEEE3991_RS40240 and SEEE3991_RS24315) | -
Lysophospholipase L1 (2-acylglycerophosphotidate, n-C14:1) | 1-tetradec-7-enoyl-sn-glycerol 3-phosphate + Water => Glycerol 3-phosphate + proton + tetradecenoate (n-C14:1) | cytosol | 3.1.1.5 | SEEE3991_RS25430 | -
glycerol-3-phosphate acyltransferase (C16:0) | Glycerol 3-phosphate + Palmitoyl-ACP (n-C16:0ACP) => 1-hexadecanoyl-sn-glycerol 3-phosphate + acyl carrier protein | cytosol | 2.3.1.15 | SEEE3991_RS27275 or (SEEE3991_RS40240 and SEEE3991_RS24315) | -
Lysophospholipase L1 (2-acylglycerophosphotidate, n-C16:0) | 1-hexadecanoyl-sn-glycerol 3-phosphate + Water => Glycerol 3-phosphate + proton + Hexadecanoate (n-C16:0) | cytosol | 3.1.1.5 | SEEE3991_RS25430 | -
glycerol-3-phosphate acyltransferase (C16:1) | Glycerol 3-phosphate + cis-hexadec-9-enoyl-[acyl-carrier protein] (n-C16:1) => 1-hexadec-9-enoyl-sn-glycerol 3-phosphate + acyl carrier protein | cytosol | 2.3.1.15 | SEEE3991_RS27275 or (SEEE3991_RS24315 and SEEE3991_RS40240) | -
Lysophospholipase L1 (2-acylglycerophosphotidate, n-C16:1) | 1-hexadec-9-enoyl-sn-glycerol 3-phosphate + Water => Glycerol 3-phosphate + proton + Hexadecenoate (n-C16:1) | cytosol | 3.1.1.5 | SEEE3991_RS25430 | -
glycerol-3-phosphate acyltransferase (C18:0) | Glycerol 3-phosphate + Octadecanoyl-ACP (n-C18:0ACP) => 1-octadecanoyl-sn-glycerol 3-phosphate + acyl carrier protein | cytosol | 2.3.1.15 | SEEE3991_RS27275 or (SEEE3991_RS40240 and SEEE3991_RS24315) | -
1-octadecanoyl-sn-glycerol 3-phosphate O-acyltransferase (n-C18:0) | 1-octadecanoyl-sn-glycerol 3-phosphate + Octadecanoyl-ACP (n-C18:0ACP) => acyl carrier protein + 1,2-dioctadecanoyl-sn-glycerol 3-phosphate | cytosol | 2.3.1.51 | - | -
CDP-diacylglycerol synthetase (n-C18:0) | CTP + proton + 1,2-dioctadecanoyl-sn-glycerol 3-phosphate => CDP-1,2-dioctadecanoylglycerol + Diphosphate | cytosol | 2.7.7.41 | SEEE3991_RS28910 | -
CDP-Diacylglycerol pyrophostatase (n-C18:0) | CDP-1,2-dioctadecanoylglycerol + Water => CMP + 2 proton + 1,2-dioctadecanoyl-sn-glycerol 3-phosphate | cytosol | 3.6.1.26 | SEEE3991_RS32390 | -
Phosphatidylglycerol synthase (n-C18:0) | CDP-1,2-dioctadecanoylglycerol + Glycerol 3-phosphate => CMP + proton + Phosphatidylglycerophosphate (dioctadecanoyl, n-C18:0) | cytosol | 2.7.8.5 | SEEE3991_RS35095 | -
phosphatidylglycerol phosphate phosphatase (n-C18:0) | Water + Phosphatidylglycerophosphate (dioctadecanoyl, n-C18:0) => Phosphatidylglycerol (dioctadecanoyl, n-C18:0) + hydrogenphosphate | cytosol | 3.1.3.27 | SEEE3991_RS33925 or SEEE3991_RS44025 | -
Phosphatidylserine syntase (n-C18:0) | CDP-1,2-dioctadecanoylglycerol + L-serine => CMP + proton + phosphatidylserine (dioctadecanoyl, n-C18:0) | cytosol | 2.7.8.8 | SEEE3991_RS42390 | -
Phosphatidylserine decarboxylase (n-C18:0) | proton + phosphatidylserine (dioctadecanoyl, n-C18:0) => Carbon dioxide + phosphatidylethanolamine (dioctadecanoyl, n-C18:0) | cytosol | 4.1.1.65 | SEEE3991_RS26745 | -
Lysophospholipase L1 (2-acylglycerophosphotidate, n-C18:0) | 1-octadecanoyl-sn-glycerol 3-phosphate + Water => Glycerol 3-phosphate + proton + octadecanoate (n-C18:0) | cytosol | 3.1.1.5 | SEEE3991_RS25430 | -
glycerol-3-phosphate acyltransferase (C18:1) | Glycerol 3-phosphate + cis-octadec-11-enoyl-[acyl-carrier protein] (n-C18:1) => 1-octadec-11-enoyl-sn-glycerol 3-phosphate + acyl carrier protein | cytosol | 2.3.1.15 | SEEE3991_RS27275 or (SEEE3991_RS40240 and SEEE3991_RS24315) | -
Lysophospholipase L1 (2-acylglycerophosphotidate, n-C18:1) | 1-octadec-11-enoyl-sn-glycerol 3-phosphate + Water => Glycerol 3-phosphate + proton + octadecenoate (n-C18:1) | cytosol | 3.1.1.5 | SEEE3991_RS25430 | -
anteisopentadecanoyl-glycerol-3-phosphate O-acyltransferase | fa4coa,Anteiso-C15:0 CoA Anteisopentadecanoyl-CoA + Glycerol 3-phosphate + proton => 1-anteisopentadecanoyl-sn-glycerol 3-phosphate (12-methyl-tetradecanoyl, anteiso-C15) + Coenzyme A | cytosol | 2.3.1.15 | SEEE3991_RS27275 or (SEEE3991_RS40240 and SEEE3991_RS24315) | -
anteisoheptadecanoyl-glycerol-3-phosphate O-acyltransferase | fa12coa,Anteiso-C17:0 CoA Anteisoheptadecanoyl-CoA + Glycerol 3-phosphate => 1-anteisoheptadecanoyl-sn-glycerol 3-phosphate (14-methyl-hexadecanoyl, anteiso-C17) + Coenzyme A | cytosol | 2.3.1.15 | SEEE3991_RS27275 or (SEEE3991_RS40240 and SEEE3991_RS24315) | -
anteisoheptadecanoyl-1-acylglycerol-3-phosphate O-acyltransferase | 1-anteisoheptadecanoyl-sn-glycerol 3-phosphate (14-methyl-hexadecanoyl, anteiso-C17) + fa12coa,Anteiso-C17:0 CoA Anteisoheptadecanoyl-CoA => Coenzyme A + 1,2-dianteisoheptadecanoyl-sn-glycerol 3-phosphate (14-methyl-hexadecanoyl, anteiso-C17) | cytosol | 2.3.1.51 | - | -
anteisoheptadecanoyl-phosphatidate cytidylyltransferase | CTP + proton + 1,2-dianteisoheptadecanoyl-sn-glycerol 3-phosphate (14-methyl-hexadecanoyl, anteiso-C17) => CDP-1,2-dianteisoheptadecanoylglycerol (14-methyl-hexadecanoyl, anteiso-C17) + Diphosphate | cytosol | 2.7.7.41 | SEEE3991_RS28910 | -
anteisoheptadecanoyl-CDPdiacylglycerolsn-glycerol-3-phosphate 3-phosphatidyltransferase | CDP-1,2-dianteisoheptadecanoylglycerol (14-methyl-hexadecanoyl, anteiso-C17) + Glycerol 3-phosphate => CMP + proton + Phosphatidylglycerophosphate (14-methyl-hexadecanoyl, anteiso-C17) | cytosol | 2.7.8.5 | SEEE3991_RS35095 | -
anteisoheptadecanoyl-Phosphatidylglycerophosphate phosphohydrolase | Water + Phosphatidylglycerophosphate (14-methyl-hexadecanoyl, anteiso-C17) => Phosphatidylglycerol (14-methyl-hexadecanoyl, anteiso-C17) + hydrogenphosphate | cytosol | 3.1.3.27 | SEEE3991_RS33925 or SEEE3991_RS44025 | -
anteisoheptadecanoyl-CDPdiacylglycerol-serine O-phosphatidyltransferase | CDP-1,2-dianteisoheptadecanoylglycerol (14-methyl-hexadecanoyl, anteiso-C17) + L-serine => CMP + proton + Phosphatidylserine (14-methyl-hexadecanoyl, anteiso-C17) | cytosol | 2.7.8.8 | SEEE3991_RS42390 | -
anteisoheptadecanoyl-phosphatidylserine decarboxylase | proton + Phosphatidylserine (14-methyl-hexadecanoyl, anteiso-C17) => Carbon dioxide + Phosphatidylethanolamine (14-methyl-hexadecanoyl, anteiso-C17) | cytosol | 4.1.1.65 | SEEE3991_RS26745 | -
isohexadecanoyl-glycerol-3-phosphate O-acyltransferase | Glycerol 3-phosphate + proton + fa6coa,Iso-C16:0 CoA Isohexadecanoyl-CoA => 1-isohexadecanoyl-sn-glycerol 3-phosphate (14-methyl-pentadecanoyl, iso-C16) + Coenzyme A | cytosol | 2.3.1.15 | SEEE3991_RS27275 or (SEEE3991_RS24315 and SEEE3991_RS40240) | -
isoheptadecanoyl-glycerol-3-phosphate O-acyltransferase | Glycerol 3-phosphate + fa11coa, Iso-C17:0 CoA Isoheptadecanoyl-CoA => 1-isoheptadecanoyl-sn-glycerol 3-phosphate (15-methyl-hexadecanoyl, iso-C17) + Coenzyme A | cytosol | 2.3.1.15 | SEEE3991_RS27275 or (SEEE3991_RS24315 and SEEE3991_RS40240) | -
Glycerol-3-Phosphate Dehydrogenase (NAD) | Glycerol 3-phosphate + Nicotinamide adenine dinucleotide <=> Dihydroxyacetone phosphate + proton + Nicotinamide adenine dinucleotide - reduced | cytosol | 1.1.1.94 | SEEE3991_RS27550 | -
glycerol-3-phosphate dehydrogenase (NADP) | Glycerol 3-phosphate + Nicotinamide adenine dinucleotide phosphate => Dihydroxyacetone phosphate + proton + Nicotinamide adenine dinucleotide phosphate - reduced | cytosol | 1.1.1.94 | SEEE3991_RS27550 | -
glycerol-3-phosphate dehydrogenase (ubiquinone-8) | Glycerol 3-phosphate + Ubiquinone-8 => Dihydroxyacetone phosphate + Ubiquinol-8 | cytosol | 1.1.99.5 | SEEE3991_RS38310 or (SEEE3991_RS26235 and SEEE3991_RS26240) | -
glycerol-3-phosphate dehydrogenase (menaquinone-8) | Glycerol 3-phosphate + Menaquinone 8 => Dihydroxyacetone phosphate + Menaquinol 8 | cytosol | 1.1.99.5 | SEEE3991_RS38310 or (SEEE3991_RS26240 and SEEE3991_RS26235) | -
glycerol-3-phosphate dehydrogenase (demethylmenaquinone-8) | 2-Demethylmenaquinone 8 + Glycerol 3-phosphate => 2-Demethylmenaquinol 8 + Dihydroxyacetone phosphate | cytosol | 1.1.99.5 | SEEE3991_RS38310 or (SEEE3991_RS26235 and SEEE3991_RS26240) | -
glycerol 3 phosphate dehydrogenase FAD irreversible | Flavin adenine dinucleotide oxidized + Glycerol 3-phosphate => Dihydroxyacetone phosphate + Flavin adenine dinucleotide reduced | cytosol | - | SEEE3991_RS26235 or SEEE3991_RS38310 or SEEE3991_RS26240 | -
Phosphatidylglycerol synthase (n-C12:0) | CDP-1,2-didodecanoylglycerol + Glycerol 3-phosphate => CMP + proton + Phosphatidylglycerophosphate (didodecanoyl, n-C12:0) | cytosol | 2.7.8.5 | SEEE3991_RS35095 | -
phosphatidylglycerol phosphate phosphatase (n-C14:0) | Water + Phosphatidylglycerophosphate (didodecanoyl, n-C12:0) => Phosphatidylglycerol (didodecanoyl, n-C12:0) + hydrogenphosphate | cytosol | 3.1.3.27 | SEEE3991_RS33925 or SEEE3991_RS44025 | -
Phosphatidylglycerol synthase (n-C14:0) | CDP-1,2-ditetradecanoylglycerol + Glycerol 3-phosphate => CMP + proton + Phosphatidylglycerophosphate (ditetradecanoyl, n-C14:0) | cytosol | 2.7.8.5 | SEEE3991_RS35095 | -
phosphatidylglycerol phosphate phosphatase (n-C14:0) | Water + Phosphatidylglycerophosphate (ditetradecanoyl, n-C14:0) => Phosphatidylglycerol (ditetradecanoyl, n-C14:0) + hydrogenphosphate | cytosol | 3.1.3.27 | SEEE3991_RS33925 or SEEE3991_RS44025 | -
Phosphatidylglycerol synthase (n-C14:1) | CDP-1,2-ditetradec-7-enoylglycerol + Glycerol 3-phosphate => CMP + proton + Phosphatidylglycerophosphate (ditetradec-7-enoyl, n-C14:1) | cytosol | 2.7.8.5 | SEEE3991_RS35095 | -
phosphatidylglycerol phosphate phosphatase (n-C14:1) | Water + Phosphatidylglycerophosphate (ditetradec-7-enoyl, n-C14:1) => Phosphatidylglycerol (ditetradec-7-enoyl, n-C14:1) + hydrogenphosphate | cytosol | 3.1.3.27 | SEEE3991_RS33925 or SEEE3991_RS44025 | -
Phosphatidylglycerol synthase (n-C16:0) | CDP-1,2-dihexadecanoylglycerol + Glycerol 3-phosphate => CMP + proton + Phosphatidylglycerophosphate (dihexadecanoyl, n-C16:0) | cytosol | 2.7.8.5 | SEEE3991_RS35095 | -
phosphatidylglycerol phosphate phosphatase (n-C16:0) | Water + Phosphatidylglycerophosphate (dihexadecanoyl, n-C16:0) => Phosphatidylglycerol (dihexadecanoyl, n-C16:0) + hydrogenphosphate | cytosol | 3.1.3.27 | SEEE3991_RS33925 or SEEE3991_RS44025 | -
Phosphatidylglycerol synthase (n-C16:1) | CDP-1,2-dihexadec-9-enoylglycerol + Glycerol 3-phosphate => CMP + proton + Phosphatidylglycerophosphate (dihexadec-9-enoyl, n-C16:1) | cytosol | 2.7.8.5 | SEEE3991_RS35095 | -
phosphatidylglycerol phosphate phosphatase (n-C16:1) | Water + Phosphatidylglycerophosphate (dihexadec-9-enoyl, n-C16:1) => Phosphatidylglycerol (dihexadec-9-enoyl, n-C16:1) + hydrogenphosphate | cytosol | 3.1.3.27 | SEEE3991_RS33925 or SEEE3991_RS44025 | -
Phosphatidylglycerol synthase (n-C18:1) | CDP-1,2-dioctadec-11-enoylglycerol + Glycerol 3-phosphate => CMP + proton + Phosphatidylglycerophosphate (dioctadec-11-enoyl, n-C18:1) | cytosol | 2.7.8.5 | SEEE3991_RS35095 | -
phosphatidylglycerol phosphate phosphatase (n-C18:1) | Water + Phosphatidylglycerophosphate (dioctadec-11-enoyl, n-C18:1) => Phosphatidylglycerol (dioctadec-11-enoyl, n-C18:1) + hydrogenphosphate | cytosol | 3.1.3.27 | SEEE3991_RS33925 or SEEE3991_RS44025 | -
anteisopentadecanoyl-CDPdiacylglycerolsn-glycerol-3-phosphate 3-phosphatidyltransferase | CDP-1,2-dianteisopentadecanoylglycerol (12-methyl-tetradecanoyl, anteiso-C15) + Glycerol 3-phosphate => CMP + proton + Phosphatidylglycerophosphate (12-methyl-tetradecanoyl, anteiso-C15) | cytosol | 2.7.8.5 | SEEE3991_RS35095 | -
anteisopentadecanoyl-Phosphatidylglycerophosphate phosphohydrolase | Water + Phosphatidylglycerophosphate (12-methyl-tetradecanoyl, anteiso-C15) => Phosphatidylglycerol (12-methyl-tetradecanoyl, anteiso-C15) + hydrogenphosphate | cytosol | 3.1.3.27 | SEEE3991_RS33925 or SEEE3991_RS44025 | -
isotetradecanoyl-CDPdiacylglycerolsn-glycerol-3-phosphate 3-phosphatidyltransferase | CDP-1,2-diisotetradecanoylglycerol (12-methyl-tridecanoyl, iso-C14) + Glycerol 3-phosphate => CMP + proton + Phosphatidylglycerophosphate (12-methyltridecanoyl, iso-C14) | cytosol | 2.7.8.5 | SEEE3991_RS35095 | -
isotetradecanoyl-Phosphatidylglycerophosphate phosphohydrolase | Water + Phosphatidylglycerophosphate (12-methyltridecanoyl, iso-C14) => Phosphatidylglycerol (12-methyltridecanoyl, iso-C14) + hydrogenphosphate | cytosol | 3.1.3.27 | SEEE3991_RS33925 or SEEE3991_RS44025 | -
isopentadecanoyl-CDPdiacylglycerolsn-glycerol-3-phosphate 3-phosphatidyltransferase | CDP-1,2-diisopentadecanoylglycerol (13-methyl-tetradecanoyl, iso-C15) + Glycerol 3-phosphate => CMP + proton + Phosphatidylglycerophosphate (13-methyltetradecanoyl, iso-C15) | cytosol | 2.7.8.5 | SEEE3991_RS35095 | -
isopentadecanoyl-Phosphatidylglycerophosphate phosphohydrolase | Water + Phosphatidylglycerophosphate (13-methyltetradecanoyl, iso-C15) => Phosphatidylglycerol (13-methyltetradecanoyl, iso-C15) + hydrogenphosphate | cytosol | 3.1.3.27 | SEEE3991_RS33925 or SEEE3991_RS44025 | -
isohexadecanoyl-CDPdiacylglycerolsn-glycerol-3-phosphate 3-phosphatidyltransferase | CDP-1,2-diisohexadecanoylglycerol (14-methyl-pentadecanoyl, iso-C16) + Glycerol 3-phosphate => CMP + proton + Phosphatidylglycerophosphate (14-methylpentadecanoyl, iso-C16) | cytosol | 2.7.8.5 | SEEE3991_RS35095 | -

Subsystem: Glycerophospholipid metabolism